Burkholderia.gladioli_13_model (LanCong07/maize): Exchange and demand reactions
Organism: Burkholderia gladioli
4 reactions.

Boundary reactions, extracellular space, both ways: Cellobiose; L-Fucose; Propanoyl phosphate.
Boundary reactions, cytosol, leaves the system: 4-Hydroxy-benzyl alcohol.